One subsystem of 568813.3 (emmamglass/PATHGENN), a genome-scale metabolic model of Streptococcus suis SC84: 3 reactions and 6 genes.
The model file names no subsystems; reactions are grouped by the subsystem or pathway that their identifiers have in BiGG, VMH, KEGG or MetaCyc, so a group may be only a fragment of its pathway.
Identifiers like ssb:SSUBM407_0251 are KEGG genes, often of other species, which seem to stand in for this genome's matching genes.

- 1-Alcohol + NAD <=> RCHO + NADH + H+ in the cytosol. primary_alcohol:NAD+ oxidoreductase (EC 1.1.1.1, 1.1.1.71), encoded by ssb:SSUBM407_0251 or ssi:SSU1217 or ssb:SSUBM407_0252 or lpl:lp_0082.
- 2 Acetyl-CoA <=> CoA + Acetoacetyl-CoA in the cytosol. Acetyl-Coa C-Acyltransferase, Putative / 3-Ketoacyl-Coa Thiolase, Putative (EC 2.3.1.9), encoded by ssb:SSUBM407_1528.
- Crotonyl-CoA + H2O <=> (S)-3-Hydroxybutyryl-CoA in the cytosol. Probable Enoyl-Coa Hydratase/Isomerase (EC 4.2.1.-, 4.2.1.17, 4.2.1.55), encoded by dex:HWD60_13890.

Genes: ssb:SSUBM407_0251, ssi:SSU1217, ssb:SSUBM407_0252, lpl:lp_0082, ssb:SSUBM407_1528, dex:HWD60_13890

Subsystem: Fatty Acid Degradation